One subsystem of Path2Models BMID000000140824, a genome-scale metabolic model of Bacillus thuringiensis (strain Al Hakam): 26 reactions and 36 genes.
The model assigns no subsystems; reactions are grouped by the KEGG pathway of their KEGG reaction, so a group may be only a fragment of its pathway. Arrows are two-way because the pipeline did not curate directions.

reaction | equation | compartment | EC | gene rule | PMID
oxalosuccinate carboxy-lyase (2-oxoglutarate-forming) | H(+) + oxalatosuccinate(3-) <-> CO(2) + 2-oxoglutarate | intracellular | 1.1.1.41, 1.1.1.42, 4.1.1.- | BALH_4177 | -
2-oxoglutarate:ferredoxin oxidoreductase (decarboxylating) | 2 H(+) + CO(2) + 2 reduced ferredoxin + succinyl-CoA(5-) <-> CoA + 2 oxidized ferredoxin + 2-oxoglutarate | intracellular | 1.2.7.3 | BALH_3401 or BALH_3402 or BALH_1112 or BALH_1113 or BALH_2491 or BALH_3592 or BALH_3773 | -
R00621 | 2 H(+) + 2-oxoglutarate + Thiamine diphosphate <-> CO(2) + 3-Carboxy-1-hydroxypropyl-ThPP | intracellular | 1.2.4.2 | BALH_1113 or BALH_1112 or BALH_2491 or BALH_3401 or BALH_3402 or BALH_3592 or BALH_3773 | -
R03316 | [Dihydrolipoyllysine-residue succinyltransferase] S-succinyldihydrolipoyllysine + Thiamine diphosphate <-> 3-Carboxy-1-hydroxypropyl-ThPP + Enzyme N6-(lipoyl)lysine | intracellular | 1.2.4.2 | BALH_1113 or BALH_1112 or BALH_2491 or BALH_3401 or BALH_3402 or BALH_3592 or BALH_3773 | -
R03270 | H(+) + [Dihydrolipoyllysine-residue acetyltransferase] S-acetyldihydrolipoyllysine + Thiamine diphosphate <-> 2-Hydroxyethyl-ThPP + Enzyme N6-(lipoyl)lysine | intracellular | 1.2.4.1 | BALH_2493 or BALH_2494 or BALH_3594 or BALH_3595 or BALH_2491 or BALH_2492 or BALH_3592 or BALH_3593 or BALH_3773 | -
pyruvate:thiamin diphosphate acetaldehydetransferase (decarboxylating) | H(+) + H(+) + pyruvate + Thiamine diphosphate <-> CO(2) + 2-Hydroxyethyl-ThPP | intracellular | 1.2.4.1, 2.2.1.6, 4.1.1.1 | BALH_2493 or BALH_2494 or BALH_3594 or BALH_3595 or BALH_0784 or BALH_1252 or BALH_1253 or BALH_1624 or BALH_1625 or BALH_2491 or BALH_2492 or BALH_3592 or BALH_3593 or BALH_3773 | -
ATP:oxaloacetate carboxy-lyase (transphosphorylating;phosphoenolpyruvate-forming) | CO(2) + ADP + phosphoenolpyruvate <-> ATP + oxaloacetate | intracellular | 4.1.1.49 | BALH_4341 | -
acetyl-CoA:oxaloacetate C-acetyltransferase (thioester-hydrolysing) | H2O + acetyl-CoA(4-) + oxaloacetate <-> H(+) + CoA + citrate | intracellular | 2.3.3.1, 2.3.3.3, 4.1.3.7 | BALH_2093 or BALH_4178 | -
citrate hydro-lyase (cis-aconitate-forming) | H2O + cis-aconitate(3-) <-> citrate | intracellular | 4.2.1.3, 4.2.1.4 | BALH_3253 | -
acetyl-CoA:oxaloacetate C-acetyltransferase [(pro-S)-carboxymethyl-forming, ADP-phosphorylating] | CoA + citrate + ATP <-> acetyl-CoA(4-) + oxaloacetate + ADP + phosphate | intracellular | 2.3.3.8, 4.1.3.6 | BALH_2093 or BALH_4178 | -
acetyl-CoA:enzyme N6-(dihydrolipoyl)lysine S-acetyltransferase | dihydrolipoylprotein + acetyl-CoA(4-) <-> CoA + [Dihydrolipoyllysine-residue acetyltransferase] S-acetyldihydrolipoyllysine | intracellular | 2.3.1.12 | BALH_2492 or BALH_3593 or BALH_2491 or BALH_2493 or BALH_2494 or BALH_3592 or BALH_3594 or BALH_3595 or BALH_3773 | -
pyruvate:ferredoxin 2-oxidoreductase (CoA-acetylating) | H(+) + CO(2) + reduced ferredoxin + acetyl-CoA(4-) <-> CoA + oxidized ferredoxin + pyruvate | intracellular | 1.2.7.-, 1.2.7.1 | BALH_0446 or BALH_2491 or BALH_2492 or BALH_2493 or BALH_2494 or BALH_3592 or BALH_3593 or BALH_3594 or BALH_3595 or BALH_3773 | -
Pyruvate:carbon-dioxide ligase (ADP-forming) | pyruvate + ATP + bicarbonate <-> H(+) + oxaloacetate + ADP + phosphate | intracellular | 6.4.1.1 | BALH_3575 | -
(S)-malate:NAD+ oxidoreductase | H(+) + NADH(2-) + oxaloacetate <-> NAD(+) + (S)-malate | intracellular | 1.1.1.299, 1.1.1.37, 1.1.1.38 | BALH_4176 | -
(S)-malate hydro-lyase (fumarate-forming) | H2O + fumarate(2-) <-> (S)-malate | intracellular | 4.2.1.2 | BALH_0422 or BALH_1553 | -
enzyme N6-(dihydrolipoyl)lysine:NAD+ oxidoreductase | H(+) + NADH(2-) + Enzyme N6-(lipoyl)lysine <-> dihydrolipoylprotein + NAD(+) | intracellular | 1.8.1.4 | BALH_2491 or BALH_3592 or BALH_3773 or BALH_1112 or BALH_1113 or BALH_3401 or BALH_3402 or BALH_3770 or BALH_3771 or BALH_3772 or BALH_2492 or BALH_2493 or BALH_2494 or BALH_3593 or BALH_3594 or BALH_3595 | -
succinyl-CoA:enzyme N6-(dihydrolipoyl)lysine S-succinyltransferase | dihydrolipoylprotein + succinyl-CoA(5-) <-> CoA + [Dihydrolipoyllysine-residue succinyltransferase] S-succinyldihydrolipoyllysine | intracellular | 2.3.1.61 | BALH_1112 or BALH_1113 or BALH_2491 or BALH_3401 or BALH_3402 or BALH_3592 or BALH_3773 | -
Isocitrate:NAD+ oxidoreductase (decarboxylating) | NAD(+) + isocitrate(3-) <-> NADH(2-) + CO(2) + 2-oxoglutarate | intracellular | 1.1.1.286, 1.1.1.41 | BALH_4177 | -
GTP:oxaloacetate carboxy-lyase (adding GTP;phosphoenolpyruvate-forming) | H(+) + oxaloacetate + GTP <-> CO(2) + GDP(2-) + phosphoenolpyruvate | intracellular | 4.1.1.32 | BALH_4341 | -
ITP:oxaloacetate carboxy-lyase (adding ITP; phosphoenolpyruvate-forming) | H(+) + CO(2) + phosphoenolpyruvate + IDP <-> ITP(3-) + oxaloacetate | intracellular | 4.1.1.32, 4.1.1.49 | BALH_4341 | -
Succinate:CoA ligase (IDP-forming) | H(+) + phosphate + IDP + succinyl-CoA(5-) <-> CoA + succinate(2-) + ITP(3-) | intracellular | 6.2.1.4 | BALH_3466 or BALH_3467 | -
Succinate:CoA ligase (ADP-forming) | ADP + phosphate + succinyl-CoA(5-) <-> CoA + succinate(2-) + ATP | intracellular | 6.2.1.4, 6.2.1.5 | BALH_3466 or BALH_3467 | -
Succinate:CoA ligase (GDP-forming) | H(+) + CoA + succinate(2-) + GTP <-> GDP(2-) + phosphate + succinyl-CoA(5-) | intracellular | 6.2.1.4 | BALH_3466 or BALH_3467 | -
Succinate:ubiquinone oxidoreductase | succinate(2-) + Ubiquinone <-> Ubiquinol + fumarate(2-) | intracellular | 1.3.5.1 | BALH_4100 or BALH_4101 or BALH_4102 | -
Isocitrate:NADP+ oxidoreductase | H(+) + oxalatosuccinate(3-) + NADPH <-> NADP(+) + isocitrate(3-) | intracellular | 1.1.1.42 | BALH_4177 | -
isocitrate hydro-lyase (cis-aconitate-forming) | H2O + cis-aconitate(3-) <-> isocitrate(3-) | intracellular | 4.2.1.3 | BALH_3253 | -

Genes: BALH_2493, BALH_2494, BALH_3594, BALH_3595, BALH_0784, BALH_1252, BALH_1253, BALH_1624, BALH_1625, BALH_2491, BALH_2492, BALH_3592, BALH_3593, BALH_3773, BALH_1112, BALH_1113, BALH_3401, BALH_3402, BALH_3770, BALH_3771, BALH_3772, BALH_4341, BALH_3466, BALH_3467, BALH_4177, BALH_0422, BALH_1553, BALH_3253, BALH_2093, BALH_4178, BALH_4176, BALH_3575, BALH_0446, BALH_4100, BALH_4101, BALH_4102

Subsystem: Citrate cycle (TCA cycle)